GCF_964239495.1 (pascalaldo/bigg_models_data): Stickland Reaction
Organism: an organism or community that the file does not name
3 reactions and 3 genes.
The model file names no subsystems; reactions are grouped by the subsystem or pathway that their identifiers have in BiGG, VMH, KEGG or MetaCyc, so a group may be only a fragment of its pathway.

1. D-alanine transaminase (ALATA_D), EC 2.6.1.21
   2-Oxoglutarate + D-Alanine ⇌ D-Glutamate + Pyruvate  (cytosol)
   Genes: CLOINNGCF_964239495_18155 or CLOINNGCF_964239495_18240

2. OIVD2E
   (S)-3-Methyl-2-oxopentanoate + CoA + 4 H+ + NAD+ → CO2 + 2-methylbutanoyl-CoA + NADH  (cytosol)

3. SR5
   Glycine betaine + Phosphate + Reduced thioredoxin + H+ → Acetyl phosphate + H2O + Trimethylamine + Oxidized thioredoxin  (cytosol)
   Genes: CLOINNGCF_964239495_03450

Genes: CLOINNGCF_964239495_18155, CLOINNGCF_964239495_18240, CLOINNGCF_964239495_03450